# Cardiolipin Biosynthesis CL(i-12:0/i-15:0/19:0/20:0) (PW536207)

Organism: Mus musculus
Category: Metabolic
Propagated by homology from PW412437

## Description
Cardiolipin (CL) is an important component of the inner mitochondrial membrane where it constitutes about 20% of the total lipid composition. It is essential for the optimal function of numerous enzymes that are involved in mitochondrial energy metabolism (Wikipedia). Cardiolipin biosynthesis occurs mainly in the mitochondria, but there also exists an alternative synthesis route for CDP-diacylglycerol that takes place in the endoplasmic reticulum. This second route may supplement this pathway. All membrane-localized enzymes are coloured dark green in the image. First, dihydroxyacetone phosphate (or glycerone phosphate) from glycolysis is used by the cytosolic enzyme glycerol-3-phosphate dehydrogenase [NAD(+)] to synthesize sn-glycerol 3-phosphate. Second, the mitochondrial outer membrane enzyme glycerol-3-phosphate acyltransferase esterifies an acyl-group to the sn-1 position of sn-glycerol 3-phosphate to form 1-acyl-sn-glycerol 3-phosphate (lysophosphatidic acid or LPA). Third, the enzyme 1-acyl-sn-glycerol-3-phosphate acyltransferase converts LPA into phosphatidic acid (PA or 1,2-diacyl-sn-glycerol 3-phosphate) by esterifying an acyl-group to the sn-2 position of the glycerol backbone. PA is then transferred to the inner mitochondrial membrane to continue cardiolipin synthesis. Fourth, magnesium-dependent phosphatidate cytidylyltransferase catalyzes the conversion of PA into CDP-diacylglycerol. Fifth, CDP-diacylglycerol--glycerol-3-phosphate 3-phosphatidyltransferase synthesizes phosphatidylglycerophosphate (PGP). Sixth, phosphatidylglycerophosphatase and protein-tyrosine phosphatase dephosphorylates PGP to form phosphatidylglycerol (PG). Last, cardiolipin synthase catalyzes the synthesis of cardiolipin by transferring a phosphatidyl group from a second CDP-diacylglycerol to PG. It requires a divalent metal cation cofactor.

## Reactions among these elements
1. Dihydroxyacetone phosphate + NADH => Glycerol 3-phosphate + NAD; catalyst: Glycerol-3-phosphate dehydrogenase [NAD(+)], cytoplasmic (Gpd1)
2. Isododecanoyl-CoA + Glycerol 3-phosphate => Coenzyme A + LysoPA(i-12:0/0:0); catalyst: Glycerol-3-phosphate acyltransferase
3. LysoPA(i-12:0/0:0) + Isopentadecanoyl-CoA => PA(i-12:0/i-15:0) + Coenzyme A; catalyst: 1-Acyl-sn-glycerol-3-phosphate acyltransferase epsilon
4. Cytidine triphosphate + PA(i-12:0/i-15:0) => Pyrophosphate + CDP-DG(i-12:0/i-15:0); catalyst: Phosphatidate cytidylyltransferase 2
5. CDP-DG(i-12:0/i-15:0) + Glycerol 3-phosphate => PGP(i-12:0/i-15:0) + Cytidine monophosphate; catalyst: CDP-diacylglycerol--glycerol-3-phosphate 3-phosphatidyltransferase, mitochondrial

## Proteins
Glycerol-3-phosphate dehydrogenase [NAD(+)], cytoplasmic (Gpd1, P13707); Glycerol-3-phosphate dehydrogenase [NAD(+)], cytoplasmic (Gpd1, Q5DTS5); 1-Acyl-sn-glycerol-3-phosphate acyltransferase epsilon (Agpat5, Q9D1E8); 1-acyl-sn-glycerol-3-phosphate acyltransferase epsilon (Agpat5, Q8CGN6); Phosphatidate cytidylyltransferase 2 (Cds2, Q99L43); Phosphatidate cytidylyltransferase 2 (Cds2, Q6NSU1); CDP-diacylglycerol--glycerol-3-phosphate 3-phosphatidyltransferase, mitochondrial (Pgs1, Q8BHF7); CDP-diacylglycerol--glycerol-3-phosphate 3-phosphatidyltransferase, mitochondrial (Pgs1, Q8R4R7); Phosphatidylglycerophosphatase and protein-tyrosine phosphatase 1 (Ptpmt1, Q66GT5); Phosphatidylglycerophosphatase and protein-tyrosine phosphatase 1 (Ptpmt1, Q9D622); Glycerol-3-phosphate acyltransferase; Cardiolipin synthase

## Genes in the diagram
Gpam, Crls1

## Metabolites
CDP-DG(i-12:0/i-15:0); Coenzyme A; Cytidine monophosphate; Cytidine triphosphate; Dihydroxyacetone phosphate; Glycerol 3-phosphate; Hydrogen Ion; Isododecanoyl-CoA; Isopentadecanoyl-CoA; LysoPA(i-12:0/0:0); NAD; NADH; PA(i-12:0/i-15:0); PG(16:0/16:0); PGP(i-12:0/i-15:0); Phosphate; Pyrophosphate; Water